AGORA2 Helicobacter pylori Hp H 1: Glycerophospholipid metabolism
Organism: Helicobacter pylori Hp H 1
149 reactions and 32 genes.
Reactions are grouped by the subsystem they have in other AGORA2 strains.

reaction | equation | compartment | EC | gene rule | PMID
AHCYSNS: S-adenosylhomocysteine nucleosidase | S-Adenosyl-L-homocysteine + H2O -> Adenine + S-Ribosyl-L-homocysteine | cytoplasm | 3.2.2.9 | - | -
AIHPDCOATA: 14-methyl-hexa-decanoyl-ACP[acyl-carrier-protein] transferase | 14-methyl-hexa-decanoyl-ACP + CoA <-> acyl carrier protein + fa12coa,Anteiso-C17:0 CoA Anteisoheptadecanoyl-CoA | cytoplasm | 2.3.1.180 | HPHPH1_RS02920 or WP_001199005.1 | -
2MBCOATA: 2-methylbutanoyl-CoA[acyl-carrier-protein] transferase | 2-methylbutanoyl-CoA(4-) + acyl carrier protein <-> 2-methylbutanoyl-ACP,2-methylbutyryl-ACP + CoA | cytoplasm | 2.3.1.180 | WP_001199005.1 or HPHPH1_RS02920 | -
AIPDCOATA: 12-methyl-tetra-decanoyl-ACP[acyl-carrier-protein] transferase | 12-methyl-tetra-decanoyl-ACP + CoA <-> acyl carrier protein + fa4coa,Anteiso-C15:0 CoA Anteisopentadecanoyl-CoA | cytoplasm | 2.3.1.180 | HPHPH1_RS02920 or WP_001199005.1 | -
IBCOATA: 2-methylpropionyl-CoA[acyl-carrier-protein] transferase | acyl carrier protein + isobutyryl-CoA(4-) <-> 2-methylpropionyl-ACP,isobutyryl-ACP + CoA | cytoplasm | 2.3.1.180 | WP_001199005.1 or HPHPH1_RS02920 | -
IHDCOATA: 14-methyl-pentadecanoyl-ACP[acyl-carrier-protein] transferase | 14-methyl-pentadecanoyl-ACP + CoA <-> acyl carrier protein + fa6coa,Iso-C16:0 CoA Isohexadecanoyl-CoA | cytoplasm | 2.3.1.180 | WP_001199005.1 or HPHPH1_RS02920 | -
IHPDCOATA: 15-methyl-hexa-decanoyl-ACP[acyl-carrier-protein] transferase | 15-methyl-hexa-decanoyl-ACP + CoA <-> acyl carrier protein + fa11coa, Iso-C17:0 CoA Isoheptadecanoyl-CoA | cytoplasm | 2.3.1.180 | WP_001199005.1 or HPHPH1_RS02920 | -
IPDCOATA: 13-methyl-tetra-decanoyl-ACP[acyl-carrier-protein] transferase | 13-methyl-tetra-decanoyl-ACP + CoA <-> acyl carrier protein + fa3coa,Iso-C15:0 CoA Isopentadecanoyl-CoA | cytoplasm | 2.3.1.180 | WP_001199005.1 or HPHPH1_RS02920 | -
ITDCOATA: 12-methyl-tridecanoyl-ACP[acyl-carrier-protein] transferase | 12-methyl-tridecanoyl-ACP + CoA <-> acyl carrier protein + fa1coa,Iso-C14:0 CoA Isotetradecanoyl-CoA | cytoplasm | 2.3.1.180 | HPHPH1_RS02920 or WP_001199005.1 | -
IVCOATA: 3-methylbutanoyl-CoA[acyl-carrier-protein] transferase | acyl carrier protein + Isovaleryl-CoA <-> 3-methylbutanoyl-ACP,isovaleryl-ACP + CoA | cytoplasm | 2.3.1.180 | WP_001199005.1 or HPHPH1_RS02920 | -
MACPMT: Malonyl CoAacyl carrier protein S malonyltransferase | acyl carrier protein + Malonyl-CoA -> CoA + Malonyl-[acyl-carrier protein] | cytoplasm | - | HPHPH1_RS02920 or WP_001199005.1 | -
PMTCOATA: hexadecanoyl-ACP[acyl-carrier-protein] transferase | CoA + Palmitoyl-ACP (n-C16:0ACP) <-> acyl carrier protein + Palmitoyl-CoA (n-C16:0CoA) | cytoplasm | 2.3.1.180 | HPHPH1_RS02920 or WP_001199005.1 | -
STCOATA: stearyl-ACP[acyl-carrier-protein] transferase | CoA + Octadecanoyl-ACP (n-C18:0ACP) <-> acyl carrier protein + Stearoyl-CoA (n-C18:0CoA) | cytoplasm | 2.3.1.180 | WP_001199005.1 or HPHPH1_RS02920 | -
TDCOATA: tetradecanoyl-ACP[acyl-carrier-protein] transferase | CoA + Myristoyl-ACP (n-C14:0ACP) <-> acyl carrier protein + Tetradecanoyl-CoA (n-C14:0CoA) | cytoplasm | 2.3.1.180 | WP_001199005.1 or HPHPH1_RS02920 | -
ACOAAGPAT140: myristoyl-1-acylglycerol-3-phosphate O-acyltransferase | 1-tetradecanoyl-sn-glycerol 3-phosphate + Tetradecanoyl-CoA (n-C14:0CoA) -> CoA + 1,2-ditetradecanoyl-sn-glycerol 3-phosphate | cytoplasm | 2.3.1.51 | WP_000841242.1 or HPHPH1_RS09105 | -
DASYN140: CDP-diacylglycerol synthetase (n-C14:0) | CTP + H+ + 1,2-ditetradecanoyl-sn-glycerol 3-phosphate -> CDP-1,2-ditetradecanoylglycerol + Diphosphate | cytoplasm | 2.7.7.41 | WP_000656944.1 or HPHPH1_RS03775 | -
CDAPPA140: CDP-Diacylglycerol pyrophostatase (n-C14:0) | CDP-1,2-ditetradecanoylglycerol + H2O -> CMP + 2 H+ + 1,2-ditetradecanoyl-sn-glycerol 3-phosphate | cytoplasm | 3.6.1.26 | HPHPH1_RS06835 | -
PGSA140: Phosphatidylglycerol synthase (n-C14:0) | CDP-1,2-ditetradecanoylglycerol + Glycerol 3-phosphate -> CMP + H+ + Phosphatidylglycerophosphate (ditetradecanoyl, n-C14:0) | cytoplasm | 2.7.8.5 | WP_000866199.1 or HPHPH1_RS07630 | -
PGPP140: phosphatidylglycerol phosphate phosphatase (n-C14:0) | H2O + Phosphatidylglycerophosphate (ditetradecanoyl, n-C14:0) -> Phosphatidylglycerol (ditetradecanoyl, n-C14:0) + phosphate | cytoplasm | 3.1.3.27 | WP_001923315.1 or HPHPH1_RS06205 | -
CLPNS140: myristoyl-cardiolipin synthase | 2 Phosphatidylglycerol (ditetradecanoyl, n-C14:0) <-> cardiolipin (tetratetradecanoyl, n-C14:0) + Glycerol | cytoplasm | 2.7.8.- | HPHPH1_RS03650 | -
CLPNS160: palmitoyl-cardiolipin synthase | 2 Phosphatidylglycerol (dihexadecanoyl, n-C16:0) <-> cardiolipin (tetrahexadecanoyl, n-C16:0) + Glycerol | cytoplasm | 2.7.8.- | HPHPH1_RS03650 | -
CLPNS180: stearoyl-cardiolipin synthase | 2 Phosphatidylglycerol (dioctadecanoyl, n-C18:0) <-> cardiolipin (tetraoctadecanoyl, n-C18:0) + Glycerol | cytoplasm | 2.7.8.- | HPHPH1_RS03650 | -
CLPNSAI15: anteisopentadecanoyl-cardiolipin synthase | 2 Phosphatidylglycerol (12-methyl-tetradecanoyl, anteiso-C15) <-> cardiolipin (12-methyl-tetradecanoyl, anteiso-C15) + Glycerol | cytoplasm | 2.7.8.- | HPHPH1_RS03650 | -
CLPNSAI17: anteisoheptadecanoyl-cardiolipin synthase | 2 Phosphatidylglycerol (14-methyl-hexadecanoyl, anteiso-C17) <-> cardiolipin (14-methyl-hexadecanoyl, anteiso-C17) + Glycerol | cytoplasm | 2.7.8.- | HPHPH1_RS03650 | -
CLPNSI14: isotetradecanoyl-cardiolipin synthase | 2 Phosphatidylglycerol (12-methyltridecanoyl, iso-C14) <-> cardiolipin (12-methyl-tridecanoyl, iso-C14) + Glycerol | cytoplasm | 2.7.8.- | HPHPH1_RS03650 | -
CLPNSI15: isopentadecanoyl-cardiolipin synthase | 2 Phosphatidylglycerol (13-methyltetradecanoyl, iso-C15) <-> cardiolipin (13-methyl-tetradecanoyl, iso-C15) + Glycerol | cytoplasm | 2.7.8.- | HPHPH1_RS03650 | -
CLPNSI16: isohexadecanoyl-cardiolipin synthase | 2 Phosphatidylglycerol (14-methylpentadecanoyl, iso-C16) <-> cardiolipin (14-methyl-pentadecanoyl, iso-C16) + Glycerol | cytoplasm | 2.7.8.- | HPHPH1_RS03650 | -
CLPNSI17: isoheptadecanoyl-cardiolipin synthase | 2 Phosphatidylglycerol (15-methyl-hexadecanoyl, iso-C17) <-> cardiolipin (15-methyl-hexadecanoyl, iso-C17) + Glycerol | cytoplasm | 2.7.8.- | HPHPH1_RS03650 | -
GLYK: Glycerol Kinase | ATP + Glycerol -> ADP + Glycerol 3-phosphate + H+ | cytoplasm | 2.7.1.30 | - | -
G3PAT120: glycerol-3-phosphate acyltransferase (C12:0) | Dodecanoyl-ACP (n-C12:0ACP) + Glycerol 3-phosphate -> 1-acyl-sn-glycerol 3-phosphate(2-) + acyl carrier protein | cytoplasm | 2.3.1.15 | WP_001877123.1 or (HPHPH1_RS03705 and HPHPH1_RS10020) | -
AGPAT120: 1-tetradecanoyl-sn-glycerol 3-phosphate O-acyltransferase (n-C12:0) | 1-acyl-sn-glycerol 3-phosphate(2-) + Dodecanoyl-ACP (n-C12:0ACP) -> acyl carrier protein + 1,2-didodecanoyl-sn-glycerol 3-phosphate | cytoplasm | 2.3.1.51 | WP_000841242.1 or HPHPH1_RS09105 | -
DASYN120: CDP-diacylglycerol synthetase (n-C12:0) | CTP + H+ + 1,2-didodecanoyl-sn-glycerol 3-phosphate -> CDP-1,2-didodecanoylglycerol + Diphosphate | cytoplasm | 2.7.7.41 | WP_000656944.1 or HPHPH1_RS03775 | -
CDAPPA120: CDP-Diacylglycerol pyrophostatase (n-C12:0) | CDP-1,2-didodecanoylglycerol + H2O -> CMP + 2 H+ + 1,2-didodecanoyl-sn-glycerol 3-phosphate | cytoplasm | 3.6.1.26 | HPHPH1_RS06835 | -
PGSA120: Phosphatidylglycerol synthase (n-C12:0) | CDP-1,2-didodecanoylglycerol + Glycerol 3-phosphate -> CMP + H+ + Phosphatidylglycerophosphate (didodecanoyl, n-C12:0) | cytoplasm | 2.7.8.5 | HPHPH1_RS07630 or WP_000866199.1 | -
PGPP120: phosphatidylglycerol phosphate phosphatase (n-C14:0) | H2O + Phosphatidylglycerophosphate (didodecanoyl, n-C12:0) -> Phosphatidylglycerol (didodecanoyl, n-C12:0) + phosphate | cytoplasm | 3.1.3.27 | HPHPH1_RS06205 or WP_001923315.1 | -
PSSA120: Phosphatidylserine syntase (n-C12:0) | CDP-1,2-didodecanoylglycerol + L-serine -> CMP + H+ + phosphatidylserine (didodecanoyl, n-C12:0) | cytoplasm | 2.7.8.8 | WP_001122213.1 or HPHPH1_RS07900 | -
PSD120: Phosphatidylserine decarboxylase (n-C12:0) | H+ + phosphatidylserine (didodecanoyl, n-C12:0) -> CO2 + phosphatidylethanolamine (didodecanoyl, n-C12:0) | cytoplasm | 4.1.1.65 | WP_001923859.1 | -
G3PAT140: glycerol-3-phosphate acyltransferase (C14:0) | Glycerol 3-phosphate + Myristoyl-ACP (n-C14:0ACP) -> 1-tetradecanoyl-sn-glycerol 3-phosphate + acyl carrier protein | cytoplasm | 2.3.1.15 | WP_001877123.1 or (HPHPH1_RS10020 and HPHPH1_RS03705) | -
AGPAT140: 1-tetradecanoyl-sn-glycerol 3-phosphate O-acyltransferase (n-C14:0) | 1-tetradecanoyl-sn-glycerol 3-phosphate + Myristoyl-ACP (n-C14:0ACP) -> acyl carrier protein + 1,2-ditetradecanoyl-sn-glycerol 3-phosphate | cytoplasm | 2.3.1.51 | HPHPH1_RS09105 or WP_000841242.1 | -
G3PAT141: glycerol-3-phosphate acyltransferase (C14:1) | Glycerol 3-phosphate + cis-tetradec-7-enoyl-[acyl-carrier protein] (n-C14:1) -> 1-tetradec-7-enoyl-sn-glycerol 3-phosphate + acyl carrier protein | cytoplasm | 2.3.1.15 | WP_001877123.1 or (HPHPH1_RS03705 and HPHPH1_RS10020) | -
AGPAT141: 1-tetradec-7-enoyl-sn-glycerol 3-phosphate O-acyltransferase (n-C14:1) | 1-tetradec-7-enoyl-sn-glycerol 3-phosphate + cis-tetradec-7-enoyl-[acyl-carrier protein] (n-C14:1) -> acyl carrier protein + 1,2-ditetradec-7-enoyl-sn-glycerol 3-phosphate | cytoplasm | 2.3.1.51 | HPHPH1_RS09105 or WP_000841242.1 | -
DASYN141: CDP-diacylglycerol synthetase (n-C14:1) | CTP + H+ + 1,2-ditetradec-7-enoyl-sn-glycerol 3-phosphate -> CDP-1,2-ditetradec-7-enoylglycerol + Diphosphate | cytoplasm | 2.7.7.41 | WP_000656944.1 or HPHPH1_RS03775 | -
CDAPPA141: CDP-Diacylglycerol pyrophostatase (n-C14:1) | CDP-1,2-ditetradec-7-enoylglycerol + H2O -> CMP + 2 H+ + 1,2-ditetradec-7-enoyl-sn-glycerol 3-phosphate | cytoplasm | 3.6.1.26 | HPHPH1_RS06835 | -
PGSA141: Phosphatidylglycerol synthase (n-C14:1) | CDP-1,2-ditetradec-7-enoylglycerol + Glycerol 3-phosphate -> CMP + H+ + Phosphatidylglycerophosphate (ditetradec-7-enoyl, n-C14:1) | cytoplasm | 2.7.8.5 | WP_000866199.1 or HPHPH1_RS07630 | -
PGPP141: phosphatidylglycerol phosphate phosphatase (n-C14:1) | H2O + Phosphatidylglycerophosphate (ditetradec-7-enoyl, n-C14:1) -> Phosphatidylglycerol (ditetradec-7-enoyl, n-C14:1) + phosphate | cytoplasm | 3.1.3.27 | WP_001923315.1 or HPHPH1_RS06205 | -
PSSA141: Phosphatidylserine syntase (n-C14:1) | CDP-1,2-ditetradec-7-enoylglycerol + L-serine -> CMP + H+ + phosphatidylserine (ditetradec-7-enoyl, n-C14:1) | cytoplasm | 2.7.8.8 | HPHPH1_RS07900 or WP_001122213.1 | -
PSD141: Phosphatidylserine decarboxylase (n-C14:1) | H+ + phosphatidylserine (ditetradec-7-enoyl, n-C14:1) -> CO2 + phosphatidylethanolamine (ditetradec-7-enoyl, n-C14:1) | cytoplasm | 4.1.1.65 | WP_001923859.1 | -
G3PAT160: glycerol-3-phosphate acyltransferase (C16:0) | Glycerol 3-phosphate + Palmitoyl-ACP (n-C16:0ACP) -> 1-hexadecanoyl-sn-glycerol 3-phosphate + acyl carrier protein | cytoplasm | 2.3.1.15 | WP_001877123.1 or (HPHPH1_RS10020 and HPHPH1_RS03705) | -
ACOAAGPAT160: palmitoyl-1-acylglycerol-3-phosphate O-acyltransferase | 1-hexadecanoyl-sn-glycerol 3-phosphate + Palmitoyl-CoA (n-C16:0CoA) -> CoA + 1,2-dihexadecanoyl-sn-glycerol 3-phosphate | cytoplasm | 2.3.1.51 | HPHPH1_RS09105 or WP_000841242.1 | -
DASYN160: CDP-diacylglycerol synthetase (n-C16:0) | CTP + H+ + 1,2-dihexadecanoyl-sn-glycerol 3-phosphate -> CDP-1,2-dihexadecanoylglycerol + Diphosphate | cytoplasm | 2.7.7.41 | HPHPH1_RS03775 or WP_000656944.1 | -
CDAPPA160: CDP-Diacylglycerol pyrophostatase (n-C16:0) | CDP-1,2-dihexadecanoylglycerol + H2O -> CMP + 2 H+ + 1,2-dihexadecanoyl-sn-glycerol 3-phosphate | cytoplasm | 3.6.1.26 | HPHPH1_RS06835 | -
PGSA160: Phosphatidylglycerol synthase (n-C16:0) | CDP-1,2-dihexadecanoylglycerol + Glycerol 3-phosphate -> CMP + H+ + Phosphatidylglycerophosphate (dihexadecanoyl, n-C16:0) | cytoplasm | 2.7.8.5 | HPHPH1_RS07630 or WP_000866199.1 | -
PGPP160: phosphatidylglycerol phosphate phosphatase (n-C16:0) | H2O + Phosphatidylglycerophosphate (dihexadecanoyl, n-C16:0) -> Phosphatidylglycerol (dihexadecanoyl, n-C16:0) + phosphate | cytoplasm | 3.1.3.27 | HPHPH1_RS06205 or WP_001923315.1 | -
PSSA160: Phosphatidylserine syntase (n-C16:0) | CDP-1,2-dihexadecanoylglycerol + L-serine -> CMP + H+ + phosphatidylserine (dihexadecanoyl, n-C16:0) | cytoplasm | 2.7.8.8 | WP_001122213.1 or HPHPH1_RS07900 | -
PSD160: Phosphatidylserine decarboxylase (n-C16:0) | H+ + phosphatidylserine (dihexadecanoyl, n-C16:0) -> CO2 + phosphatidylethanolamine (dihexadecanoyl, n-C16:0) | cytoplasm | 4.1.1.65 | WP_001923859.1 | -
AGPAT160: 1-hexadecanoyl-sn-glycerol 3-phosphate O-acyltransferase (n-C16:0) | 1-hexadecanoyl-sn-glycerol 3-phosphate + Palmitoyl-ACP (n-C16:0ACP) -> acyl carrier protein + 1,2-dihexadecanoyl-sn-glycerol 3-phosphate | cytoplasm | 2.3.1.51 | HPHPH1_RS09105 or WP_000841242.1 | -
G3PAT161: glycerol-3-phosphate acyltransferase (C16:1) | Glycerol 3-phosphate + cis-hexadec-9-enoyl-[acyl-carrier protein] (n-C16:1) -> 1-hexadec-9-enoyl-sn-glycerol 3-phosphate + acyl carrier protein | cytoplasm | 2.3.1.15 | WP_001877123.1 or (HPHPH1_RS03705 and HPHPH1_RS10020) | -
AGPAT161: 1-hexadec-7-enoyl-sn-glycerol 3-phosphate O-acyltransferase (n-C16:1) | 1-hexadec-9-enoyl-sn-glycerol 3-phosphate + cis-hexadec-9-enoyl-[acyl-carrier protein] (n-C16:1) -> acyl carrier protein + 1,2-dihexadec-9-enoyl-sn-glycerol 3-phosphate | cytoplasm | 2.3.1.51 | HPHPH1_RS09105 or WP_000841242.1 | -
DASYN161: CDP-diacylglycerol synthetase (n-C16:1) | CTP + H+ + 1,2-dihexadec-9-enoyl-sn-glycerol 3-phosphate -> CDP-1,2-dihexadec-9-enoylglycerol + Diphosphate | cytoplasm | 2.7.7.41 | HPHPH1_RS03775 or WP_000656944.1 | -
CDAPPA161: CDP-Diacylglycerol pyrophostatase (n-C16:1) | CDP-1,2-dihexadec-9-enoylglycerol + H2O -> CMP + 2 H+ + 1,2-dihexadec-9-enoyl-sn-glycerol 3-phosphate | cytoplasm | 3.6.1.26 | HPHPH1_RS06835 | -
PGSA161: Phosphatidylglycerol synthase (n-C16:1) | CDP-1,2-dihexadec-9-enoylglycerol + Glycerol 3-phosphate -> CMP + H+ + Phosphatidylglycerophosphate (dihexadec-9-enoyl, n-C16:1) | cytoplasm | 2.7.8.5 | HPHPH1_RS07630 or WP_000866199.1 | -
PGPP161: phosphatidylglycerol phosphate phosphatase (n-C16:1) | H2O + Phosphatidylglycerophosphate (dihexadec-9-enoyl, n-C16:1) -> Phosphatidylglycerol (dihexadec-9-enoyl, n-C16:1) + phosphate | cytoplasm | 3.1.3.27 | HPHPH1_RS06205 or WP_001923315.1 | -
PSSA161: Phosphatidylserine syntase (n-C16:1) | CDP-1,2-dihexadec-9-enoylglycerol + L-serine -> CMP + H+ + phosphatidylserine (dihexadec-9-enoyl, n-C16:1) | cytoplasm | 2.7.8.8 | HPHPH1_RS07900 or WP_001122213.1 | -
PSD161: Phosphatidylserine decarboxylase (n-C16:1) | H+ + phosphatidylserine (dihexadec-9-enoyl, n-C16:1) -> CO2 + phosphatidylethanolamine (dihexadec-9enoyl, n-C16:1) | cytoplasm | 4.1.1.65 | WP_001923859.1 | -
G3PAT180: glycerol-3-phosphate acyltransferase (C18:0) | Glycerol 3-phosphate + Octadecanoyl-ACP (n-C18:0ACP) -> 1-octadecanoyl-sn-glycerol 3-phosphate + acyl carrier protein | cytoplasm | 2.3.1.15 | WP_001877123.1 or (HPHPH1_RS03705 and HPHPH1_RS10020) | -
ACOAAGPAT180: stearoyl-1-acylglycerol-3-phosphate O-acyltransferase | 1-octadecanoyl-sn-glycerol 3-phosphate + Stearoyl-CoA (n-C18:0CoA) -> CoA + 1,2-dioctadecanoyl-sn-glycerol 3-phosphate | cytoplasm | 2.3.1.51 | HPHPH1_RS09105 or WP_000841242.1 | -
DASYN180: CDP-diacylglycerol synthetase (n-C18:0) | CTP + H+ + 1,2-dioctadecanoyl-sn-glycerol 3-phosphate -> CDP-1,2-dioctadecanoylglycerol + Diphosphate | cytoplasm | 2.7.7.41 | WP_000656944.1 or HPHPH1_RS03775 | -
CDAPPA180: CDP-Diacylglycerol pyrophostatase (n-C18:0) | CDP-1,2-dioctadecanoylglycerol + H2O -> CMP + 2 H+ + 1,2-dioctadecanoyl-sn-glycerol 3-phosphate | cytoplasm | 3.6.1.26 | HPHPH1_RS06835 | -
PGSA180: Phosphatidylglycerol synthase (n-C18:0) | CDP-1,2-dioctadecanoylglycerol + Glycerol 3-phosphate -> CMP + H+ + Phosphatidylglycerophosphate (dioctadecanoyl, n-C18:0) | cytoplasm | 2.7.8.5 | WP_000866199.1 or HPHPH1_RS07630 | -
PGPP180: phosphatidylglycerol phosphate phosphatase (n-C18:0) | H2O + Phosphatidylglycerophosphate (dioctadecanoyl, n-C18:0) -> Phosphatidylglycerol (dioctadecanoyl, n-C18:0) + phosphate | cytoplasm | 3.1.3.27 | HPHPH1_RS06205 or WP_001923315.1 | -
PSSA180: Phosphatidylserine syntase (n-C18:0) | CDP-1,2-dioctadecanoylglycerol + L-serine -> CMP + H+ + phosphatidylserine (dioctadecanoyl, n-C18:0) | cytoplasm | 2.7.8.8 | WP_001122213.1 or HPHPH1_RS07900 | -
PSD180: Phosphatidylserine decarboxylase (n-C18:0) | H+ + phosphatidylserine (dioctadecanoyl, n-C18:0) -> CO2 + phosphatidylethanolamine (dioctadecanoyl, n-C18:0) | cytoplasm | 4.1.1.65 | WP_001923859.1 | -
AGPAT180: 1-octadecanoyl-sn-glycerol 3-phosphate O-acyltransferase (n-C18:0) | 1-octadecanoyl-sn-glycerol 3-phosphate + Octadecanoyl-ACP (n-C18:0ACP) -> acyl carrier protein + 1,2-dioctadecanoyl-sn-glycerol 3-phosphate | cytoplasm | 2.3.1.51 | WP_000841242.1 or HPHPH1_RS09105 | -
G3PAT181: glycerol-3-phosphate acyltransferase (C18:1) | Glycerol 3-phosphate + cis-octadec-11-enoyl-[acyl-carrier protein] (n-C18:1) -> 1-octadec-11-enoyl-sn-glycerol 3-phosphate + acyl carrier protein | cytoplasm | 2.3.1.15 | WP_001877123.1 or (HPHPH1_RS03705 and HPHPH1_RS10020) | -
AGPAT181: 1-octadec-7-enoyl-sn-glycerol 3-phosphate O-acyltransferase (n-C18:1) | 1-octadec-11-enoyl-sn-glycerol 3-phosphate + cis-octadec-11-enoyl-[acyl-carrier protein] (n-C18:1) -> acyl carrier protein + 1,2-dioctadec-11-enoyl-sn-glycerol 3-phosphate | cytoplasm | 2.3.1.51 | WP_000841242.1 or HPHPH1_RS09105 | -
DASYN181: CDP-diacylglycerol synthetase (n-C18:1) | CTP + H+ + 1,2-dioctadec-11-enoyl-sn-glycerol 3-phosphate -> CDP-1,2-dioctadec-11-enoylglycerol + Diphosphate | cytoplasm | 2.7.7.41 | HPHPH1_RS03775 or WP_000656944.1 | -
CDAPPA181: CDP-Diacylglycerol pyrophostatase (n-C18:1) | CDP-1,2-dioctadec-11-enoylglycerol + H2O -> CMP + 2 H+ + 1,2-dioctadec-11-enoyl-sn-glycerol 3-phosphate | cytoplasm | 3.6.1.26 | HPHPH1_RS06835 | -
PGSA181: Phosphatidylglycerol synthase (n-C18:1) | CDP-1,2-dioctadec-11-enoylglycerol + Glycerol 3-phosphate -> CMP + H+ + Phosphatidylglycerophosphate (dioctadec-11-enoyl, n-C18:1) | cytoplasm | 2.7.8.5 | HPHPH1_RS07630 or WP_000866199.1 | -
PGPP181: phosphatidylglycerol phosphate phosphatase (n-C18:1) | H2O + Phosphatidylglycerophosphate (dioctadec-11-enoyl, n-C18:1) -> Phosphatidylglycerol (dioctadec-11-enoyl, n-C18:1) + phosphate | cytoplasm | 3.1.3.27 | HPHPH1_RS06205 or WP_001923315.1 | -
PSSA181: Phosphatidylserine syntase (n-C18:1) | CDP-1,2-dioctadec-11-enoylglycerol + L-serine -> CMP + H+ + phosphatidylserine (dioctadec-11-enoyl, n-C18:1) | cytoplasm | 2.7.8.8 | HPHPH1_RS07900 or WP_001122213.1 | -
PSD181: Phosphatidylserine decarboxylase (n-C18:1) | H+ + phosphatidylserine (dioctadec-11-enoyl, n-C18:1) -> CO2 + phosphatidylethanolamine (dioctadec-11-enoyl, n-C18:1) | cytoplasm | 4.1.1.65 | WP_001923859.1 | -
G3PATAI15: anteisopentadecanoyl-glycerol-3-phosphate O-acyltransferase | fa4coa,Anteiso-C15:0 CoA Anteisopentadecanoyl-CoA + Glycerol 3-phosphate + H+ -> 1-anteisopentadecanoyl-sn-glycerol 3-phosphate (12-methyl-tetradecanoyl, anteiso-C15) + CoA | cytoplasm | 2.3.1.15 | WP_001877123.1 or (HPHPH1_RS10020 and HPHPH1_RS03705) | -
ACOAAGPATAI15: anteisopentadecanoyl-1-acylglycerol-3-phosphate O-acyltransferase | 1-anteisopentadecanoyl-sn-glycerol 3-phosphate (12-methyl-tetradecanoyl, anteiso-C15) + fa4coa,Anteiso-C15:0 CoA Anteisopentadecanoyl-CoA -> CoA + H+ + 1,2-dianteisopentadecanoyl-sn-glycerol 3-phosphate (12-methyl-tetradecanoyl, anteiso-C15) | cytoplasm | 2.3.1.51 | WP_000841242.1 or HPHPH1_RS09105 | -
DASYNAI15: anteisopentadecanoyl-phosphatidate cytidylyltransferase | CTP + H+ + 1,2-dianteisopentadecanoyl-sn-glycerol 3-phosphate (12-methyl-tetradecanoyl, anteiso-C15) -> CDP-1,2-dianteisopentadecanoylglycerol (12-methyl-tetradecanoyl, anteiso-C15) + Diphosphate | cytoplasm | 2.7.7.41 | WP_000656944.1 or HPHPH1_RS03775 | -
PGSAAI15: anteisopentadecanoyl-CDPdiacylglycerolsn-glycerol-3-phosphate 3-phosphatidyltransferase | CDP-1,2-dianteisopentadecanoylglycerol (12-methyl-tetradecanoyl, anteiso-C15) + Glycerol 3-phosphate -> CMP + H+ + Phosphatidylglycerophosphate (12-methyl-tetradecanoyl, anteiso-C15) | cytoplasm | 2.7.8.5 | HPHPH1_RS07630 or WP_000866199.1 | -
PGPPAI15: anteisopentadecanoyl-Phosphatidylglycerophosphate phosphohydrolase | H2O + Phosphatidylglycerophosphate (12-methyl-tetradecanoyl, anteiso-C15) -> Phosphatidylglycerol (12-methyl-tetradecanoyl, anteiso-C15) + phosphate | cytoplasm | 3.1.3.27 | HPHPH1_RS06205 or WP_001923315.1 | -
PSSAAI15: anteisopentadecanoyl-CDPdiacylglycerol-serine O-phosphatidyltransferase | CDP-1,2-dianteisopentadecanoylglycerol (12-methyl-tetradecanoyl, anteiso-C15) + L-serine -> CMP + H+ + Phosphatidylserine (12-methyl-tetradecanoyl, anteiso-C15) | cytoplasm | 2.7.8.8 | HPHPH1_RS07900 or WP_001122213.1 | -
PSDAI15: anteisopentadecanoyl-phosphatidylserine decarboxylase | H+ + Phosphatidylserine (12-methyl-tetradecanoyl, anteiso-C15) -> CO2 + Phosphatidylethanolamine (12-methyl-tetradecanoyl, anteiso-C15) | cytoplasm | 4.1.1.65 | WP_001923859.1 | -
G3PATAI17: anteisoheptadecanoyl-glycerol-3-phosphate O-acyltransferase | fa12coa,Anteiso-C17:0 CoA Anteisoheptadecanoyl-CoA + Glycerol 3-phosphate -> 1-anteisoheptadecanoyl-sn-glycerol 3-phosphate (14-methyl-hexadecanoyl, anteiso-C17) + CoA | cytoplasm | 2.3.1.15 | WP_001877123.1 or (HPHPH1_RS10020 and HPHPH1_RS03705) | -
ACOAAGPATAI17: anteisoheptadecanoyl-1-acylglycerol-3-phosphate O-acyltransferase | 1-anteisoheptadecanoyl-sn-glycerol 3-phosphate (14-methyl-hexadecanoyl, anteiso-C17) + fa12coa,Anteiso-C17:0 CoA Anteisoheptadecanoyl-CoA -> CoA + 1,2-dianteisoheptadecanoyl-sn-glycerol 3-phosphate (14-methyl-hexadecanoyl, anteiso-C17) | cytoplasm | 2.3.1.51 | HPHPH1_RS09105 or WP_000841242.1 | -
DASYNAI17: anteisoheptadecanoyl-phosphatidate cytidylyltransferase | CTP + H+ + 1,2-dianteisoheptadecanoyl-sn-glycerol 3-phosphate (14-methyl-hexadecanoyl, anteiso-C17) -> CDP-1,2-dianteisoheptadecanoylglycerol (14-methyl-hexadecanoyl, anteiso-C17) + Diphosphate | cytoplasm | 2.7.7.41 | WP_000656944.1 or HPHPH1_RS03775 | -
PGSAAI17: anteisoheptadecanoyl-CDPdiacylglycerolsn-glycerol-3-phosphate 3-phosphatidyltransferase | CDP-1,2-dianteisoheptadecanoylglycerol (14-methyl-hexadecanoyl, anteiso-C17) + Glycerol 3-phosphate -> CMP + H+ + Phosphatidylglycerophosphate (14-methyl-hexadecanoyl, anteiso-C17) | cytoplasm | 2.7.8.5 | WP_000866199.1 or HPHPH1_RS07630 | -
PGPPAI17: anteisoheptadecanoyl-Phosphatidylglycerophosphate phosphohydrolase | H2O + Phosphatidylglycerophosphate (14-methyl-hexadecanoyl, anteiso-C17) -> Phosphatidylglycerol (14-methyl-hexadecanoyl, anteiso-C17) + phosphate | cytoplasm | 3.1.3.27 | HPHPH1_RS06205 or WP_001923315.1 | -
PSSAAI17: anteisoheptadecanoyl-CDPdiacylglycerol-serine O-phosphatidyltransferase | CDP-1,2-dianteisoheptadecanoylglycerol (14-methyl-hexadecanoyl, anteiso-C17) + L-serine -> CMP + H+ + Phosphatidylserine (14-methyl-hexadecanoyl, anteiso-C17) | cytoplasm | 2.7.8.8 | WP_001122213.1 or HPHPH1_RS07900 | -
PSDAI17: anteisoheptadecanoyl-phosphatidylserine decarboxylase | H+ + Phosphatidylserine (14-methyl-hexadecanoyl, anteiso-C17) -> CO2 + Phosphatidylethanolamine (14-methyl-hexadecanoyl, anteiso-C17) | cytoplasm | 4.1.1.65 | WP_001923859.1 | -
G3PATI14: isotetradecanoyl-glycerol-3-phosphate O-acyltransferase | Glycerol 3-phosphate + H+ + fa1coa,Iso-C14:0 CoA Isotetradecanoyl-CoA -> 1-isotetradecanoyl-sn-glycerol 3-phosphate (12-methyl-tridecanoyl, iso-C14) + CoA | cytoplasm | 2.3.1.15 | WP_001877123.1 or (HPHPH1_RS03705 and HPHPH1_RS10020) | -
ACOAAGPATI14: isotetradecanoyl-1-acylglycerol-3-phosphate O-acyltransferase | 1-isotetradecanoyl-sn-glycerol 3-phosphate (12-methyl-tridecanoyl, iso-C14) + fa1coa,Iso-C14:0 CoA Isotetradecanoyl-CoA -> CoA + H+ + 1,2-diisotetradecanoyl-sn-glycerol 3-phosphate (12-methyl-tridecanoyl, iso-C14) | cytoplasm | 2.3.1.51 | WP_000841242.1 or HPHPH1_RS09105 | -
DASYNI14: isotetradecanoyl-phosphatidate cytidylyltransferase | CTP + H+ + 1,2-diisotetradecanoyl-sn-glycerol 3-phosphate (12-methyl-tridecanoyl, iso-C14) -> CDP-1,2-diisotetradecanoylglycerol (12-methyl-tridecanoyl, iso-C14) + Diphosphate | cytoplasm | 2.7.7.41 | WP_000656944.1 or HPHPH1_RS03775 | -
PGSAI14: isotetradecanoyl-CDPdiacylglycerolsn-glycerol-3-phosphate 3-phosphatidyltransferase | CDP-1,2-diisotetradecanoylglycerol (12-methyl-tridecanoyl, iso-C14) + Glycerol 3-phosphate -> CMP + H+ + Phosphatidylglycerophosphate (12-methyltridecanoyl, iso-C14) | cytoplasm | 2.7.8.5 | HPHPH1_RS07630 or WP_000866199.1 | -
PGPPI14: isotetradecanoyl-Phosphatidylglycerophosphate phosphohydrolase | H2O + Phosphatidylglycerophosphate (12-methyltridecanoyl, iso-C14) -> Phosphatidylglycerol (12-methyltridecanoyl, iso-C14) + phosphate | cytoplasm | 3.1.3.27 | HPHPH1_RS06205 or WP_001923315.1 | -
PSSAI14: isotetradecanoyl-CDPdiacylglycerol-serine O-phosphatidyltransferase | CDP-1,2-diisotetradecanoylglycerol (12-methyl-tridecanoyl, iso-C14) + L-serine -> CMP + H+ + Phosphatidylserine (12-methyl-tridecanoyl, iso-C14) | cytoplasm | 2.7.8.8 | WP_001122213.1 or HPHPH1_RS07900 | -
PSDI14: isotetradecanoyl-phosphatidylserine decarboxylase | H+ + Phosphatidylserine (12-methyl-tridecanoyl, iso-C14) -> CO2 + Phosphatidylethanolamine (12-methyl-tridecanoyl, iso-C14) | cytoplasm | 4.1.1.65 | WP_001923859.1 | -
G3PATI15: isopentadecanoyl-glycerol-3-phosphate O-acyltransferase | Glycerol 3-phosphate + H+ + fa3coa,Iso-C15:0 CoA Isopentadecanoyl-CoA -> 1-isopentadecanoyl-sn-glycerol 3-phosphate (13-methyl-tetradecanoyl, iso-C15) + CoA | cytoplasm | 2.3.1.15 | WP_001877123.1 or (HPHPH1_RS03705 and HPHPH1_RS10020) | -
ACOAAGPATI15: isopentadecanoyl-1-acylglycerol-3-phosphate O-acyltransferase | 1-isopentadecanoyl-sn-glycerol 3-phosphate (13-methyl-tetradecanoyl, iso-C15) + fa3coa,Iso-C15:0 CoA Isopentadecanoyl-CoA -> CoA + H+ + 1,2-diisopentadecanoyl-sn-glycerol 3-phosphate (13-methyl-tetradecanoyl, iso-C15) | cytoplasm | 2.3.1.51 | HPHPH1_RS09105 or WP_000841242.1 | -
DASYNI15: isopentadecanoyl-phosphatidate cytidylyltransferase | CTP + H+ + 1,2-diisopentadecanoyl-sn-glycerol 3-phosphate (13-methyl-tetradecanoyl, iso-C15) -> CDP-1,2-diisopentadecanoylglycerol (13-methyl-tetradecanoyl, iso-C15) + Diphosphate | cytoplasm | 2.7.7.41 | HPHPH1_RS03775 or WP_000656944.1 | -
PGSAI15: isopentadecanoyl-CDPdiacylglycerolsn-glycerol-3-phosphate 3-phosphatidyltransferase | CDP-1,2-diisopentadecanoylglycerol (13-methyl-tetradecanoyl, iso-C15) + Glycerol 3-phosphate -> CMP + H+ + Phosphatidylglycerophosphate (13-methyltetradecanoyl, iso-C15) | cytoplasm | 2.7.8.5 | WP_000866199.1 or HPHPH1_RS07630 | -
PGPPI15: isopentadecanoyl-Phosphatidylglycerophosphate phosphohydrolase | H2O + Phosphatidylglycerophosphate (13-methyltetradecanoyl, iso-C15) -> Phosphatidylglycerol (13-methyltetradecanoyl, iso-C15) + phosphate | cytoplasm | 3.1.3.27 | WP_001923315.1 or HPHPH1_RS06205 | -
PSSAI15: isopentadecanoyl-CDPdiacylglycerol-serine O-phosphatidyltransferase | CDP-1,2-diisopentadecanoylglycerol (13-methyl-tetradecanoyl, iso-C15) + L-serine -> CMP + H+ + Phosphatidylserine (13-methyl-tetradecanoyl, iso-C15) | cytoplasm | 2.7.8.8 | HPHPH1_RS07900 or WP_001122213.1 | -
PSDI15: isopentadecanoyl-phosphatidylserine decarboxylase | H+ + Phosphatidylserine (13-methyl-tetradecanoyl, iso-C15) -> CO2 + Phosphatidylethanolamine (13-methyl-tetradecanoyl, iso-C15) | cytoplasm | 4.1.1.65 | WP_001923859.1 | -
G3PATI16: isohexadecanoyl-glycerol-3-phosphate O-acyltransferase | Glycerol 3-phosphate + H+ + fa6coa,Iso-C16:0 CoA Isohexadecanoyl-CoA -> 1-isohexadecanoyl-sn-glycerol 3-phosphate (14-methyl-pentadecanoyl, iso-C16) + CoA | cytoplasm | 2.3.1.15 | WP_001877123.1 or (HPHPH1_RS03705 and HPHPH1_RS10020) | -
ACOAAGPATI16: isohexadecanoyl-1-acylglycerol-3-phosphate O-acyltransferase | 1-isohexadecanoyl-sn-glycerol 3-phosphate (14-methyl-pentadecanoyl, iso-C16) + fa6coa,Iso-C16:0 CoA Isohexadecanoyl-CoA -> CoA + H+ + 1,2-diisohexadecanoyl-sn-glycerol 3-phosphate (14-methyl-pentadecanoyl, iso-C16) | cytoplasm | 2.3.1.51 | HPHPH1_RS09105 or WP_000841242.1 | -
DASYNI16: isohexadecanoyl-phosphatidate cytidylyltransferase | CTP + H+ + 1,2-diisohexadecanoyl-sn-glycerol 3-phosphate (14-methyl-pentadecanoyl, iso-C16) -> CDP-1,2-diisohexadecanoylglycerol (14-methyl-pentadecanoyl, iso-C16) + Diphosphate | cytoplasm | 2.7.7.41 | HPHPH1_RS03775 or WP_000656944.1 | -
PGSAI16: isohexadecanoyl-CDPdiacylglycerolsn-glycerol-3-phosphate 3-phosphatidyltransferase | CDP-1,2-diisohexadecanoylglycerol (14-methyl-pentadecanoyl, iso-C16) + Glycerol 3-phosphate -> CMP + H+ + Phosphatidylglycerophosphate (14-methylpentadecanoyl, iso-C16) | cytoplasm | 2.7.8.5 | HPHPH1_RS07630 or WP_000866199.1 | -
PGPPI16: isohexadecanoyl-Phosphatidylglycerophosphate phosphohydrolase | H2O + Phosphatidylglycerophosphate (14-methylpentadecanoyl, iso-C16) -> Phosphatidylglycerol (14-methylpentadecanoyl, iso-C16) + phosphate | cytoplasm | 3.1.3.27 | HPHPH1_RS06205 or WP_001923315.1 | -
PSSAI16: isohexadecanoyl-CDPdiacylglycerol-serine O-phosphatidyltransferase | CDP-1,2-diisohexadecanoylglycerol (14-methyl-pentadecanoyl, iso-C16) + L-serine -> CMP + H+ + Phosphatidylserine (14-methyl-pentadecanoyl, iso-C16) | cytoplasm | 2.7.8.8 | WP_001122213.1 or HPHPH1_RS07900 | -
PSDI16: isohexadecanoyl-phosphatidylserine decarboxylase | H+ + Phosphatidylserine (14-methyl-pentadecanoyl, iso-C16) -> CO2 + Phosphatidylethanolamine (14-methyl-pentadecanoyl, iso-C16) | cytoplasm | 4.1.1.65 | WP_001923859.1 | -
G3PATI17: isoheptadecanoyl-glycerol-3-phosphate O-acyltransferase | Glycerol 3-phosphate + fa11coa, Iso-C17:0 CoA Isoheptadecanoyl-CoA -> 1-isoheptadecanoyl-sn-glycerol 3-phosphate (15-methyl-hexadecanoyl, iso-C17) + CoA | cytoplasm | 2.3.1.15 | WP_001877123.1 or (HPHPH1_RS03705 and HPHPH1_RS10020) | -
ACOAAGPATI17: isoheptadecanoyl-1-acylglycerol-3-phosphate O-acyltransferase | 1-isoheptadecanoyl-sn-glycerol 3-phosphate (15-methyl-hexadecanoyl, iso-C17) + fa11coa, Iso-C17:0 CoA Isoheptadecanoyl-CoA -> CoA + 1,2-diisoheptadecanoyl-sn-glycerol 3-phosphate (15-methyl-hexadecanoyl, iso-C17) | cytoplasm | 2.3.1.51 | WP_000841242.1 or HPHPH1_RS09105 | -
DASYNI17: isoheptadecanoyl-phosphatidate cytidylyltransferase | CTP + H+ + 1,2-diisoheptadecanoyl-sn-glycerol 3-phosphate (15-methyl-hexadecanoyl, iso-C17) -> CDP-1,2-diisoheptadecanoylglycerol (15-methyl-hexadecanoyl, iso-C17) + Diphosphate | cytoplasm | 2.7.7.41 | HPHPH1_RS03775 or WP_000656944.1 | -
PGSAI17: isoheptadecanoyl-CDPdiacylglycerolsn-glycerol-3-phosphate 3-phosphatidyltransferase | CDP-1,2-diisoheptadecanoylglycerol (15-methyl-hexadecanoyl, iso-C17) + Glycerol 3-phosphate -> CMP + H+ + Phosphatidylglycerophosphate (15-methyl-hexadecanoyl, iso-C17) | cytoplasm | 2.7.8.5 | WP_000866199.1 or HPHPH1_RS07630 | -
PGPPI17: isoheptadecanoyl-Phosphatidylglycerophosphate phosphohydrolase | H2O + Phosphatidylglycerophosphate (15-methyl-hexadecanoyl, iso-C17) -> Phosphatidylglycerol (15-methyl-hexadecanoyl, iso-C17) + phosphate | cytoplasm | 3.1.3.27 | HPHPH1_RS06205 or WP_001923315.1 | -
PSSAI17: isoheptadecanoyl-CDPdiacylglycerol-serine O-phosphatidyltransferase | CDP-1,2-diisoheptadecanoylglycerol (15-methyl-hexadecanoyl, iso-C17) + L-serine -> CMP + H+ + Phosphatidylserine (15-methyl-hexadecanoyl, iso-C17) | cytoplasm | 2.7.8.8 | WP_001122213.1 or HPHPH1_RS07900 | -
PSDI17: isoheptadecanoyl-phosphatidylserine decarboxylase | H+ + Phosphatidylserine (15-methyl-hexadecanoyl, iso-C17) -> CO2 + Phosphatidylethanolamine (15-methyl-hexadecanoyl, iso-C17) | cytoplasm | 4.1.1.65 | WP_001923859.1 | -
G3PD1: Glycerol-3-Phosphate Dehydrogenase (NAD) | Glycerol 3-phosphate + NAD+ <-> Dihydroxyacetone phosphate + H+ + NADH | cytoplasm | 1.1.1.94 | HPHPH1_RS07295 or HPHPH1_RS07295 | -
G3PD2: glycerol-3-phosphate dehydrogenase (NADP) | Glycerol 3-phosphate + NADP+ -> Dihydroxyacetone phosphate + H+ + NADPH | cytoplasm | 1.1.1.94 | HPHPH1_RS07295 or HPHPH1_RS07295 | -
PSSA140: Phosphatidylserine syntase (n-C14:0) | CDP-1,2-ditetradecanoylglycerol + L-serine -> CMP + H+ + phosphatidylserine (ditetradecanoyl, n-C14:0) | cytoplasm | 2.7.8.8 | HPHPH1_RS07900 or WP_001122213.1 | -
PSD140: Phosphatidylserine decarboxylase (n-C14:0) | H+ + phosphatidylserine (ditetradecanoyl, n-C14:0) -> CO2 + phosphatidylethanolamine (ditetradecanoyl, n-C14:0) | cytoplasm | 4.1.1.65 | WP_001923859.1 | -
ALAAH: N-Acyl-L-amino-acid amidohydrolase | N-Acyl-L-amino acid + H2O <-> R total + H+ + L-2-Amino acid | cytoplasm | - | WP_001922845.1 | -
CHCOAL: 6-carboxyhexanoate-CoA ligase | ATP + CoA + Pimelate -> AMP + Pimeloyl-CoA + Diphosphate | cytoplasm | 6.2.1.14 | - | -
CHOLDH: Choline dehydrogenase (NADP) | Choline + NADP+ <-> betaine aldehyde + H+ + NADPH | cytoplasm | - | HPHPH1_RS04475 or HPHPH1_RS09365 | -
DAGK120: diacylglycerol kinase (n-C12:0) | 1,2-Diacyl-sn-glycerol (didodecanoyl, n-C12:0) + ATP -> ADP + H+ + 1,2-didodecanoyl-sn-glycerol 3-phosphate | cytoplasm | 2.7.1.107 | HPHPH1_RS06045 or WP_001923283.1 | -
DAGK140: diacylglycerol kinase (n-C14:0) | 1,2-Diacyl-sn-glycerol (ditetradecanoyl, n-C14:0) + ATP -> ADP + H+ + 1,2-ditetradecanoyl-sn-glycerol 3-phosphate | cytoplasm | 2.7.1.107 | HPHPH1_RS06045 or WP_001923283.1 | -
DAGK141: diacylglycerol kinase (n-C14:1) | 1,2-Diacyl-sn-glycerol (ditetradec-7-enoyl, n-C14:1) + ATP -> ADP + H+ + 1,2-ditetradec-7-enoyl-sn-glycerol 3-phosphate | cytoplasm | 2.7.1.107 | WP_001923283.1 or HPHPH1_RS06045 | -
DAGK160: diacylglycerol kinase (n-C16:0) | 1,2-Diacyl-sn-glycerol (dihexadecanoyl, n-C16:0) + ATP -> ADP + H+ + 1,2-dihexadecanoyl-sn-glycerol 3-phosphate | cytoplasm | 2.7.1.107 | WP_001923283.1 or HPHPH1_RS06045 | -
DAGK161: diacylglycerol kinase (n-C16:1) | 1,2-Diacyl-sn-glycerol (dihexadec-9-enoyl, n-C16:1) + ATP -> ADP + H+ + 1,2-dihexadec-9-enoyl-sn-glycerol 3-phosphate | cytoplasm | 2.7.1.107 | WP_001923283.1 or HPHPH1_RS06045 | -
DAGK180: diacylglycerol kinase (n-C18:0) | 1,2-Diacyl-sn-glycerol (dioctadecanoyl, n-C18:0) + ATP -> ADP + H+ + 1,2-dioctadecanoyl-sn-glycerol 3-phosphate | cytoplasm | 2.7.1.107 | WP_001923283.1 or HPHPH1_RS06045 | -
DAGK181: diacylglycerol kinase (n-C18:1) | 1,2-Diacyl-sn-glycerol (dioctadec-11-enoyl, n-C18:1) + ATP -> ADP + H+ + 1,2-dioctadec-11-enoyl-sn-glycerol 3-phosphate | cytoplasm | 2.7.1.107 | HPHPH1_RS06045 or WP_001923283.1 | -
EPCTX: Ethanolamine-Phosphate Cytidylyltransferase | (2-Aminoethyl)phosphonate + CTP + H+ -> CMP-2-aminoethylphosphonate + Diphosphate | cytoplasm | 2.7.7.14 | HPHPH1_RS09045 | -
HMR_0634: Phosphatidylcholine:Sterol O-Acyltransferase | cholesterol + Phosphatidylcholine -> lysophosphatidylcholine + cholesterol ester | cytoplasm | 2.3.1.43 | HPHPH1_RS05565 | -
LPCHOL23AM: Lysolecithin 2,3-acylmutase | 2-Acyl-Sn-Glycero-3-Phosphocholine <-> lysophosphatidylcholine | cytoplasm | - | WP_001922694.1 or HPHPH1_RS08650 or HPHPH1_RS02845 | -
IAHDGK: anteisoheptadecanoyl-Diacylglycerol kinase | 1,2-Dianteisoheptadecanoyl-sn-glycerol + ATP -> ADP + H+ + 1,2-dianteisoheptadecanoyl-sn-glycerol 3-phosphate (14-methyl-hexadecanoyl, anteiso-C17) | cytoplasm | 2.7.1.107 | WP_001923283.1 or HPHPH1_RS06045 | -
IAPDGK: anteisopentadecanoyl-Diacylglycerol kinase | 1,2-Dianteisopentadecanoyl-sn-glycerol + ATP -> ADP + H+ + 1,2-dianteisopentadecanoyl-sn-glycerol 3-phosphate (12-methyl-tetradecanoyl, anteiso-C15) | cytoplasm | 2.7.1.107 | HPHPH1_RS06045 or WP_001923283.1 | -
IHDGK: isoheptadecanoyl-Diacylglycerol kinase | 1,2-Diisoheptadecanoyl-sn-glycerol + ATP -> ADP + H+ + 1,2-diisoheptadecanoyl-sn-glycerol 3-phosphate (15-methyl-hexadecanoyl, iso-C17) | cytoplasm | 2.7.1.107 | WP_001923283.1 or HPHPH1_RS06045 | -
IHXDGK: isohexadecanoyl-Diacylglycerol kinase | 1,2-Diisohexadecanoyl-sn-glycerol + ATP -> ADP + H+ + 1,2-diisohexadecanoyl-sn-glycerol 3-phosphate (14-methyl-pentadecanoyl, iso-C16) | cytoplasm | 2.7.1.107 | WP_001923283.1 or HPHPH1_RS06045 | -
IPDGK: isopentadecanoyl-Diacylglycerol kinase | 1,2-Diisopentadecanoyl-sn-glycerol + ATP -> ADP + H+ + 1,2-diisopentadecanoyl-sn-glycerol 3-phosphate (13-methyl-tetradecanoyl, iso-C15) | cytoplasm | 2.7.1.107 | HPHPH1_RS06045 or WP_001923283.1 | -
ITDGK: isotetradecanoyl-Diacylglycerol kinase | 1,2-Diisotetradecanoyl-sn-glycerol + ATP -> ADP + H+ + 1,2-diisotetradecanoyl-sn-glycerol 3-phosphate (12-methyl-tridecanoyl, iso-C14) | cytoplasm | 2.7.1.107 | HPHPH1_RS06045 or WP_001923283.1 | -
MEAPCT: CTP:N-methylethanolamine-phosphate cytidylyltransferase | N-methylethanolaminium phosphate(1-) + CTP + H+ <-> CDP-N-methylethanolamine + Diphosphate | cytoplasm | - | HPHPH1_RS07645 | -
PETHCT: Phosphoethanolamine Cytidyltransferase | CTP + O-phosphonatoethanaminium(1-) + H+ -> CDP-ethanolamine(1-) + Diphosphate | cytoplasm | 2.7.7.14 | HPHPH1_RS09045 | -
AGLPET: Alkyl Acylglycerol Phosphoethanolamine Transferase | 1-alkyl 2-acylglycerol + CDP-ethanolamine(1-) + H+ -> 1-alkyl 2-acylglycerol 3-phosphoethanolamine + CMP + H2O | cytoplasm | - | HPHPH1_RS05040 or WP_001923079.1 | -